# Vancomycin resistance - Dehalococcoides mccartyi DCMB5
KEGG pathway dmd01502
Organism: Dehalococcoides mccartyi DCMB5 (Prokaryotes > Bacteria > Chloroflexota > Dehalococcoides)
Projected from a reference pathway through KEGG orthologs, so not all of it need apply to this organism.
Class: Human Diseases > Drug resistance: antimicrobial

## Genes
ddl (dcmb_635): D-alanine--D-alanine ligase [K01921; EC 6.3.2.4]
